Organism: Pseudomonas aeruginosa
Category: Metabolite Pathway / Metabolic
Propagated by homology from SMP0001658

## Summary
Phospholipids are membrane components in P. aeruginosa. All phospholipids contain sn-glycerol-3-phosphate esterified with fatty acids at the sn-1 and sn-2 positions. The reaction starts from a glycerone phosphate (dihydroxyacetone phosphate) produced in glycolysis. The glycerone phosphate is transformed into an sn-glycerol 3-phosphate (glycerol 3 phosphate) by NADPH-driven glycerol-3-phosphate dehydrogenase. sn-Glycerol 3-phosphate is transformed to a 1-acyl-sn-glycerol 3-phosphate (lysophosphatidic acid). This can be achieved by an sn-glycerol-3-phosphate acyltransferase that interacts either with a long-chain acyl-CoA or with an acyl-[acp]. The 1-acyl-sn-glycerol 3-phosphate is transformed into a 1,2-diacyl-sn-glycerol 3-phosphate (phosphatidic acid) through a 1-acylglycerol-3-phosphate O-acyltransferase. This compound is then converted into a CPD-diacylglycerol through a CTP phosphatidate cytididyltransferase. CPD-diacylglycerol can be transformed either into an L-1-phosphatidylserine or an L-1-phosphatidylglycerol-phosphate through a phosphatidylserine synthase or a phosphatidylglycerophosphate synthase, respectively. The L-1-phosphatidylserine transforms into L-1-phosphatidylethanolamine through a phosphatidylserine decarboxylase. On the other hand, L-1-phosphatidylglycerol-phosphate gets transformed into an L-1-phosphatidyl-glycerol through a phosphatidylglycerophosphatase. These 2 products combine to produce a cardiolipin and an ethanolamine. The L-1 phosphatidyl-glycerol can also interact with cardiolipin synthase resulting in a glycerol and a cardiolipin.

## Proteins
Cardiolipin synthase A (clsA, B7V5T6); acyl-[acp]; Phosphatidylserine decarboxylase proenzyme (psd, A6VD70); Glycerol-3-phosphate acyltransferase (plsB, B7V2U0)

## Metabolites
11,12-Methyleneoctadecanoyl-CoA; CDP-DG(16:1(9Z)/19:0cycw7); CDP-DG(19:0cycw7/18:1(9Z)); CL(16:1(9Z)/19:0cycw7/19:0cycw7/18:1(9Z)); Carbon dioxide; Coenzyme A; Cytidine monophosphate; Cytidine triphosphate; Dihydroxyacetone phosphate; Ethanolamine; Glycerol; Glycerol 3-phosphate; Hydrogen Ion; L-Serine; LPA(16:1(9Z)/0:0); NADP; NADPH; PA(16:1(9Z)/19:0cycw7); PE(16:1(9Z)/19:0cycw7); PG(16:1(9Z)/19:0cycw7); PG(19:0cycw7/18:1(9Z)); PGP(19:0cycw7/18:1(9Z)); PS(16:1(9Z)/19:0cycw7); Palmitoleyl-CoA; Phosphate; Pyrophosphate; Water; a holo-[acyl-carrier protein]

## Reactions and transport
1. Dihydroxyacetone phosphate + Hydrogen Ion + NADPH => NADP + Glycerol 3-phosphate; catalysed by glycerol-3-phosphate dehydrogenase (aerobic); EC 1.1.1.94
2. Palmitoleyl-CoA + Glycerol 3-phosphate => Coenzyme A + LPA(16:1(9Z)/0:0); catalysed by Glycerol-3-phosphate acyltransferase (plsB)
3. LPA(16:1(9Z)/0:0) + acyl-[acp] => a holo-[acyl-carrier protein] + PA(16:1(9Z)/19:0cycw7); EC 2.3.1.51
4. Cytidine triphosphate + Hydrogen Ion + PA(16:1(9Z)/19:0cycw7) => CDP-DG(16:1(9Z)/19:0cycw7) + Pyrophosphate
5. CDP-DG(16:1(9Z)/19:0cycw7) + L-Serine => Cytidine monophosphate + Hydrogen Ion + PS(16:1(9Z)/19:0cycw7)
6. Hydrogen Ion + PS(16:1(9Z)/19:0cycw7) => PE(16:1(9Z)/19:0cycw7) + Carbon dioxide; catalysed by Phosphatidylserine decarboxylase proenzyme (psd)
7. LPA(16:1(9Z)/0:0) + 11,12-Methyleneoctadecanoyl-CoA => Coenzyme A + PA(16:1(9Z)/19:0cycw7)
8. acyl-[acp] + Glycerol 3-phosphate => a holo-[acyl-carrier protein] + LPA(16:1(9Z)/0:0); catalysed by Glycerol-3-phosphate acyltransferase (plsB); EC 2.3.1.15
9. CDP-DG(19:0cycw7/18:1(9Z)) + Glycerol 3-phosphate => Cytidine monophosphate + Hydrogen Ion + PGP(19:0cycw7/18:1(9Z)); EC 2.7.8.5
10. Water + PGP(19:0cycw7/18:1(9Z)) => PG(19:0cycw7/18:1(9Z)) + Phosphate; catalysed by phosphatidylglycerophosphatase
11. PG(16:1(9Z)/19:0cycw7) + PG(19:0cycw7/18:1(9Z)) => Glycerol + CL(16:1(9Z)/19:0cycw7/19:0cycw7/18:1(9Z)); catalysed by cardiolipin synthase (clsA); EC 2.7.8.-
12. PE(16:1(9Z)/19:0cycw7) + PG(19:0cycw7/18:1(9Z)) => Ethanolamine + CL(16:1(9Z)/19:0cycw7/19:0cycw7/18:1(9Z))

## Linked pathways
Glycolysis and Pyruvate Dehydrogenase (SMP0000807) via Dihydroxyacetone phosphate

## References
PMID 17038190, PMID 28767643, PMID 8654980, PMID 10984043, PMID 19047519

Pathway: Phospholipid Biosynthesis CL(16:1(9Z)/19:0cycw7/19:0cycw7/18:1(9Z)) (SMP0121968, PW123276)